AGORA2 Erysipelothrix rhusiopathiae str Fujisawa: Glycerophospholipid metabolism
Organism: Erysipelothrix rhusiopathiae str Fujisawa
125 reactions and 12 genes.

1. myristoyl-cardiolipin synthase, EC 2.7.8.-
   2 Phosphatidylglycerol (ditetradecanoyl, n-C14:0) <=> cardiolipin (tetratetradecanoyl, n-C14:0) + Glycerol  (cytosol)
   Genes: ERH_RS01700

2. palmitoyl-cardiolipin synthase, EC 2.7.8.-
   2 Phosphatidylglycerol (dihexadecanoyl, n-C16:0) <=> cardiolipin (tetrahexadecanoyl, n-C16:0) + Glycerol  (cytosol)
   Genes: ERH_RS01700

3. stearoyl-cardiolipin synthase, EC 2.7.8.-
   2 Phosphatidylglycerol (dioctadecanoyl, n-C18:0) <=> cardiolipin (tetraoctadecanoyl, n-C18:0) + Glycerol  (cytosol)
   Genes: ERH_RS01700

4. anteisopentadecanoyl-cardiolipin synthase, EC 2.7.8.-
   2 Phosphatidylglycerol (12-methyl-tetradecanoyl, anteiso-C15) <=> cardiolipin (12-methyl-tetradecanoyl, anteiso-C15) + Glycerol  (cytosol)
   Genes: ERH_RS01700

5. anteisoheptadecanoyl-cardiolipin synthase, EC 2.7.8.-
   2 Phosphatidylglycerol (14-methyl-hexadecanoyl, anteiso-C17) <=> cardiolipin (14-methyl-hexadecanoyl, anteiso-C17) + Glycerol  (cytosol)
   Genes: ERH_RS01700

6. isotetradecanoyl-cardiolipin synthase, EC 2.7.8.-
   2 Phosphatidylglycerol (12-methyltridecanoyl, iso-C14) <=> cardiolipin (12-methyl-tridecanoyl, iso-C14) + Glycerol  (cytosol)
   Genes: ERH_RS01700

7. isopentadecanoyl-cardiolipin synthase, EC 2.7.8.-
   2 Phosphatidylglycerol (13-methyltetradecanoyl, iso-C15) <=> cardiolipin (13-methyl-tetradecanoyl, iso-C15) + Glycerol  (cytosol)
   Genes: ERH_RS01700

8. isohexadecanoyl-cardiolipin synthase, EC 2.7.8.-
   2 Phosphatidylglycerol (14-methylpentadecanoyl, iso-C16) <=> cardiolipin (14-methyl-pentadecanoyl, iso-C16) + Glycerol  (cytosol)
   Genes: ERH_RS01700

9. isoheptadecanoyl-cardiolipin synthase, EC 2.7.8.-
   2 Phosphatidylglycerol (15-methyl-hexadecanoyl, iso-C17) <=> cardiolipin (15-methyl-hexadecanoyl, iso-C17) + Glycerol  (cytosol)
   Genes: ERH_RS01700

10. Glycerol Kinase, EC 2.7.1.30
   ATP + Glycerol => ADP + Glycerol 3-phosphate + H+  (cytosol)
   Genes: ERH_RS01020

11. glycerol-3-phosphate acyltransferase (C12:0), EC 2.3.1.15
   Dodecanoyl-ACP (n-C12:0ACP) + Glycerol 3-phosphate => 1-acyl-sn-glycerol 3-phosphate(2-) + acyl carrier protein  (cytosol)
   Genes: ERH_RS04745 and unknown gene

12. Lysophospholipase L1 (2-acylglycerophosphotidate, n-C12:0), EC 3.1.1.5
   1-acyl-sn-glycerol 3-phosphate(2-) + H2O => laurate + Glycerol 3-phosphate + H+  (cytosol)
   Genes: ERH_RS07345 or ERH_RS06280 or ERH_RS00775

13. glycerol-3-phosphate acyltransferase (C14:0), EC 2.3.1.15
   Glycerol 3-phosphate + Myristoyl-ACP (n-C14:0ACP) => 1-tetradecanoyl-sn-glycerol 3-phosphate + acyl carrier protein  (cytosol)
   Genes: unknown gene and ERH_RS04745

14. Lysophospholipase L1 (2-acylglycerophosphotidate, n-C14:0), EC 3.1.1.5
   1-tetradecanoyl-sn-glycerol 3-phosphate + H2O => Glycerol 3-phosphate + H+ + tetradecanoate (n-C14:0)  (cytosol)
   Genes: ERH_RS00775 or ERH_RS06280 or ERH_RS07345

15. glycerol-3-phosphate acyltransferase (C14:1), EC 2.3.1.15
   Glycerol 3-phosphate + cis-tetradec-7-enoyl-[acyl-carrier protein] (n-C14:1) => 1-tetradec-7-enoyl-sn-glycerol 3-phosphate + acyl carrier protein  (cytosol)
   Genes: unknown gene and ERH_RS04745

16. Lysophospholipase L1 (2-acylglycerophosphotidate, n-C14:1), EC 3.1.1.5
   1-tetradec-7-enoyl-sn-glycerol 3-phosphate + H2O => Glycerol 3-phosphate + H+ + tetradecenoate (n-C14:1)  (cytosol)
   Genes: ERH_RS00775 or ERH_RS06280 or ERH_RS07345

17. glycerol-3-phosphate acyltransferase (C16:0), EC 2.3.1.15
   Glycerol 3-phosphate + Palmitoyl-ACP (n-C16:0ACP) => 1-hexadecanoyl-sn-glycerol 3-phosphate + acyl carrier protein  (cytosol)
   Genes: unknown gene and ERH_RS04745

18. Lysophospholipase L1 (2-acylglycerophosphotidate, n-C16:0), EC 3.1.1.5
   1-hexadecanoyl-sn-glycerol 3-phosphate + H2O => Glycerol 3-phosphate + H+ + Hexadecanoate (n-C16:0)  (cytosol)
   Genes: ERH_RS07345 or ERH_RS06280 or ERH_RS00775

19. glycerol-3-phosphate acyltransferase (C16:1), EC 2.3.1.15
   Glycerol 3-phosphate + cis-hexadec-9-enoyl-[acyl-carrier protein] (n-C16:1) => 1-hexadec-9-enoyl-sn-glycerol 3-phosphate + acyl carrier protein  (cytosol)
   Genes: ERH_RS04745 and unknown gene

20. Lysophospholipase L1 (2-acylglycerophosphotidate, n-C16:1), EC 3.1.1.5
   1-hexadec-9-enoyl-sn-glycerol 3-phosphate + H2O => Glycerol 3-phosphate + H+ + Hexadecenoate (n-C16:1)  (cytosol)
   Genes: ERH_RS06280 or ERH_RS00775 or ERH_RS07345

21. glycerol-3-phosphate acyltransferase (C18:0), EC 2.3.1.15
   Glycerol 3-phosphate + Octadecanoyl-ACP (n-C18:0ACP) => 1-octadecanoyl-sn-glycerol 3-phosphate + acyl carrier protein  (cytosol)
   Genes: ERH_RS04745 and unknown gene

22. Lysophospholipase L1 (2-acylglycerophosphotidate, n-C18:0), EC 3.1.1.5
   1-octadecanoyl-sn-glycerol 3-phosphate + H2O => Glycerol 3-phosphate + H+ + octadecanoate (n-C18:0)  (cytosol)
   Genes: ERH_RS00775 or ERH_RS06280 or ERH_RS07345

23. glycerol-3-phosphate acyltransferase (C18:1), EC 2.3.1.15
   Glycerol 3-phosphate + cis-octadec-11-enoyl-[acyl-carrier protein] (n-C18:1) => 1-octadec-11-enoyl-sn-glycerol 3-phosphate + acyl carrier protein  (cytosol)
   Genes: unknown gene and ERH_RS04745

24. Lysophospholipase L1 (2-acylglycerophosphotidate, n-C18:1), EC 3.1.1.5
   1-octadec-11-enoyl-sn-glycerol 3-phosphate + H2O => Glycerol 3-phosphate + H+ + octadecenoate (n-C18:1)  (cytosol)
   Genes: ERH_RS06280 or ERH_RS00775 or ERH_RS07345

25. anteisopentadecanoyl-glycerol-3-phosphate O-acyltransferase, EC 2.3.1.15
   fa4coa,Anteiso-C15:0 CoA Anteisopentadecanoyl-CoA + Glycerol 3-phosphate + H+ => 1-anteisopentadecanoyl-sn-glycerol 3-phosphate (12-methyl-tetradecanoyl, anteiso-C15) + CoA  (cytosol)
   Genes: unknown gene and ERH_RS04745

26. anteisoheptadecanoyl-glycerol-3-phosphate O-acyltransferase, EC 2.3.1.15
   fa12coa,Anteiso-C17:0 CoA Anteisoheptadecanoyl-CoA + Glycerol 3-phosphate => 1-anteisoheptadecanoyl-sn-glycerol 3-phosphate (14-methyl-hexadecanoyl, anteiso-C17) + CoA  (cytosol)
   Genes: unknown gene and ERH_RS04745

27. anteisoheptadecanoyl-1-acylglycerol-3-phosphate O-acyltransferase, EC 2.3.1.51
   1-anteisoheptadecanoyl-sn-glycerol 3-phosphate (14-methyl-hexadecanoyl, anteiso-C17) + fa12coa,Anteiso-C17:0 CoA Anteisoheptadecanoyl-CoA => CoA + 1,2-dianteisoheptadecanoyl-sn-glycerol 3-phosphate (14-methyl-hexadecanoyl, anteiso-C17)  (cytosol)

28. anteisoheptadecanoyl-phosphatidate cytidylyltransferase, EC 2.7.7.41
   CTP + H+ + 1,2-dianteisoheptadecanoyl-sn-glycerol 3-phosphate (14-methyl-hexadecanoyl, anteiso-C17) => CDP-1,2-dianteisoheptadecanoylglycerol (14-methyl-hexadecanoyl, anteiso-C17) + Diphosphate  (cytosol)
   Genes: ERH_RS03300

29. anteisoheptadecanoyl-CDPdiacylglycerolsn-glycerol-3-phosphate 3-phosphatidyltransferase, EC 2.7.8.5
   CDP-1,2-dianteisoheptadecanoylglycerol (14-methyl-hexadecanoyl, anteiso-C17) + Glycerol 3-phosphate => CMP + H+ + Phosphatidylglycerophosphate (14-methyl-hexadecanoyl, anteiso-C17)  (cytosol)
   Genes: ERH_RS03380

30. anteisoheptadecanoyl-Phosphatidylglycerophosphate phosphohydrolase, EC 3.1.3.27
   H2O + Phosphatidylglycerophosphate (14-methyl-hexadecanoyl, anteiso-C17) => Phosphatidylglycerol (14-methyl-hexadecanoyl, anteiso-C17) + phosphate  (cytosol)

31. anteisoheptadecanoyl-CDPdiacylglycerol-serine O-phosphatidyltransferase, EC 2.7.8.8
   CDP-1,2-dianteisoheptadecanoylglycerol (14-methyl-hexadecanoyl, anteiso-C17) + L-serine => CMP + H+ + Phosphatidylserine (14-methyl-hexadecanoyl, anteiso-C17)  (cytosol)

32. anteisoheptadecanoyl-phosphatidylserine decarboxylase, EC 4.1.1.65
   H+ + Phosphatidylserine (14-methyl-hexadecanoyl, anteiso-C17) => CO2 + Phosphatidylethanolamine (14-methyl-hexadecanoyl, anteiso-C17)  (cytosol)

33. anteisoheptadecanoyl-phosphatidic acid phosphatase, EC 3.1.3.4
   H2O + 1,2-dianteisoheptadecanoyl-sn-glycerol 3-phosphate (14-methyl-hexadecanoyl, anteiso-C17) => 1,2-Dianteisoheptadecanoyl-sn-glycerol + phosphate  (cytosol)

34. anteisoheptadecanoyl-UDP-glucosyltransferase (monoglucosyl)
   1,2-Dianteisoheptadecanoyl-sn-glycerol + UDPglucose <=> H+ + Monoglucosyl-1,2 dianteisoheptadecanoylglycerol + UDP  (cytosol)

35. anteisoheptadecanoyl-UDP-glucosyltransferase (diglucosyl)
   Monoglucosyl-1,2 dianteisoheptadecanoylglycerol + UDPglucose <=> Diglucosyl-1,2 dianteisoheptadecanoylglycerol + H+ + UDP  (cytosol)

36. anteisoheptadecanoyl-Diacylglycerol kinase, EC 2.7.1.107
   1,2-Dianteisoheptadecanoyl-sn-glycerol + ATP => ADP + H+ + 1,2-dianteisoheptadecanoyl-sn-glycerol 3-phosphate (14-methyl-hexadecanoyl, anteiso-C17)  (cytosol)
   Genes: ERH_RS04925

37. isotetradecanoyl-glycerol-3-phosphate O-acyltransferase, EC 2.3.1.15
   Glycerol 3-phosphate + H+ + fa1coa,Iso-C14:0 CoA Isotetradecanoyl-CoA => 1-isotetradecanoyl-sn-glycerol 3-phosphate (12-methyl-tridecanoyl, iso-C14) + CoA  (cytosol)
   Genes: ERH_RS04745 and unknown gene

38. isopentadecanoyl-glycerol-3-phosphate O-acyltransferase, EC 2.3.1.15
   Glycerol 3-phosphate + H+ + fa3coa,Iso-C15:0 CoA Isopentadecanoyl-CoA => 1-isopentadecanoyl-sn-glycerol 3-phosphate (13-methyl-tetradecanoyl, iso-C15) + CoA  (cytosol)
   Genes: ERH_RS04745 and unknown gene

39. isohexadecanoyl-glycerol-3-phosphate O-acyltransferase, EC 2.3.1.15
   Glycerol 3-phosphate + H+ + fa6coa,Iso-C16:0 CoA Isohexadecanoyl-CoA => 1-isohexadecanoyl-sn-glycerol 3-phosphate (14-methyl-pentadecanoyl, iso-C16) + CoA  (cytosol)
   Genes: unknown gene and ERH_RS04745

40. isoheptadecanoyl-glycerol-3-phosphate O-acyltransferase, EC 2.3.1.15
   Glycerol 3-phosphate + fa11coa, Iso-C17:0 CoA Isoheptadecanoyl-CoA => 1-isoheptadecanoyl-sn-glycerol 3-phosphate (15-methyl-hexadecanoyl, iso-C17) + CoA  (cytosol)
   Genes: unknown gene and ERH_RS04745

41. isoheptadecanoyl-1-acylglycerol-3-phosphate O-acyltransferase, EC 2.3.1.51
   1-isoheptadecanoyl-sn-glycerol 3-phosphate (15-methyl-hexadecanoyl, iso-C17) + fa11coa, Iso-C17:0 CoA Isoheptadecanoyl-CoA => CoA + 1,2-diisoheptadecanoyl-sn-glycerol 3-phosphate (15-methyl-hexadecanoyl, iso-C17)  (cytosol)

42. isoheptadecanoyl-phosphatidate cytidylyltransferase, EC 2.7.7.41
   CTP + H+ + 1,2-diisoheptadecanoyl-sn-glycerol 3-phosphate (15-methyl-hexadecanoyl, iso-C17) => CDP-1,2-diisoheptadecanoylglycerol (15-methyl-hexadecanoyl, iso-C17) + Diphosphate  (cytosol)
   Genes: ERH_RS03300

43. isoheptadecanoyl-CDPdiacylglycerolsn-glycerol-3-phosphate 3-phosphatidyltransferase, EC 2.7.8.5
   CDP-1,2-diisoheptadecanoylglycerol (15-methyl-hexadecanoyl, iso-C17) + Glycerol 3-phosphate => CMP + H+ + Phosphatidylglycerophosphate (15-methyl-hexadecanoyl, iso-C17)  (cytosol)
   Genes: ERH_RS03380

44. isoheptadecanoyl-Phosphatidylglycerophosphate phosphohydrolase, EC 3.1.3.27
   H2O + Phosphatidylglycerophosphate (15-methyl-hexadecanoyl, iso-C17) => Phosphatidylglycerol (15-methyl-hexadecanoyl, iso-C17) + phosphate  (cytosol)

45. isoheptadecanoyl-CDPdiacylglycerol-serine O-phosphatidyltransferase, EC 2.7.8.8
   CDP-1,2-diisoheptadecanoylglycerol (15-methyl-hexadecanoyl, iso-C17) + L-serine => CMP + H+ + Phosphatidylserine (15-methyl-hexadecanoyl, iso-C17)  (cytosol)

46. isoheptadecanoyl-phosphatidylserine decarboxylase, EC 4.1.1.65
   H+ + Phosphatidylserine (15-methyl-hexadecanoyl, iso-C17) => CO2 + Phosphatidylethanolamine (15-methyl-hexadecanoyl, iso-C17)  (cytosol)

47. isoheptadecanoyl-phosphatidic acid phosphatase, EC 3.1.3.4
   H2O + 1,2-diisoheptadecanoyl-sn-glycerol 3-phosphate (15-methyl-hexadecanoyl, iso-C17) => 1,2-Diisoheptadecanoyl-sn-glycerol + phosphate  (cytosol)

48. isoheptadecanoyl-Diacylglycerol kinase, EC 2.7.1.107
   1,2-Diisoheptadecanoyl-sn-glycerol + ATP => ADP + H+ + 1,2-diisoheptadecanoyl-sn-glycerol 3-phosphate (15-methyl-hexadecanoyl, iso-C17)  (cytosol)
   Genes: ERH_RS04925

49. glycerol-3-phosphate cytidylyltransferase, EC 2.7.7.39
   CTP + Glycerol 3-phosphate + H+ => CDPglycerol + Diphosphate  (cytosol)
   Genes: ERH_RS07375

50. Glycerol-3-Phosphate Dehydrogenase (NAD), EC 1.1.1.94
   Glycerol 3-phosphate + NAD+ <=> Dihydroxyacetone phosphate + H+ + NADH  (cytosol)
   Genes: ERH_RS04810

51. glycerol-3-phosphate dehydrogenase (NADP), EC 1.1.1.94
   Glycerol 3-phosphate + NADP+ => Dihydroxyacetone phosphate + H+ + NADPH  (cytosol)
   Genes: ERH_RS04810

52. Phosphatidylglycerol synthase (n-C12:0), EC 2.7.8.5
   CDP-1,2-didodecanoylglycerol + Glycerol 3-phosphate => CMP + H+ + Phosphatidylglycerophosphate (didodecanoyl, n-C12:0)  (cytosol)
   Genes: ERH_RS03380

53. Phosphatidylglycerol synthase (n-C14:0), EC 2.7.8.5
   CDP-1,2-ditetradecanoylglycerol + Glycerol 3-phosphate => CMP + H+ + Phosphatidylglycerophosphate (ditetradecanoyl, n-C14:0)  (cytosol)
   Genes: ERH_RS03380

54. Phosphatidylglycerol synthase (n-C14:1), EC 2.7.8.5
   CDP-1,2-ditetradec-7-enoylglycerol + Glycerol 3-phosphate => CMP + H+ + Phosphatidylglycerophosphate (ditetradec-7-enoyl, n-C14:1)  (cytosol)
   Genes: ERH_RS03380

55. Phosphatidylglycerol synthase (n-C16:0), EC 2.7.8.5
   CDP-1,2-dihexadecanoylglycerol + Glycerol 3-phosphate => CMP + H+ + Phosphatidylglycerophosphate (dihexadecanoyl, n-C16:0)  (cytosol)
   Genes: ERH_RS03380

56. Phosphatidylglycerol synthase (n-C16:1), EC 2.7.8.5
   CDP-1,2-dihexadec-9-enoylglycerol + Glycerol 3-phosphate => CMP + H+ + Phosphatidylglycerophosphate (dihexadec-9-enoyl, n-C16:1)  (cytosol)
   Genes: ERH_RS03380

57. Phosphatidylglycerol synthase (n-C18:0), EC 2.7.8.5
   CDP-1,2-dioctadecanoylglycerol + Glycerol 3-phosphate => CMP + H+ + Phosphatidylglycerophosphate (dioctadecanoyl, n-C18:0)  (cytosol)
   Genes: ERH_RS03380

58. phosphatidylglycerol phosphate phosphatase (n-C18:0), EC 3.1.3.27
   H2O + Phosphatidylglycerophosphate (dioctadecanoyl, n-C18:0) => Phosphatidylglycerol (dioctadecanoyl, n-C18:0) + phosphate  (cytosol)

59. Phosphatidylglycerol synthase (n-C18:1), EC 2.7.8.5
   CDP-1,2-dioctadec-11-enoylglycerol + Glycerol 3-phosphate => CMP + H+ + Phosphatidylglycerophosphate (dioctadec-11-enoyl, n-C18:1)  (cytosol)
   Genes: ERH_RS03380

60. anteisopentadecanoyl-CDPdiacylglycerolsn-glycerol-3-phosphate 3-phosphatidyltransferase, EC 2.7.8.5
   CDP-1,2-dianteisopentadecanoylglycerol (12-methyl-tetradecanoyl, anteiso-C15) + Glycerol 3-phosphate => CMP + H+ + Phosphatidylglycerophosphate (12-methyl-tetradecanoyl, anteiso-C15)  (cytosol)
   Genes: ERH_RS03380

61. isotetradecanoyl-CDPdiacylglycerolsn-glycerol-3-phosphate 3-phosphatidyltransferase, EC 2.7.8.5
   CDP-1,2-diisotetradecanoylglycerol (12-methyl-tridecanoyl, iso-C14) + Glycerol 3-phosphate => CMP + H+ + Phosphatidylglycerophosphate (12-methyltridecanoyl, iso-C14)  (cytosol)
   Genes: ERH_RS03380

62. isopentadecanoyl-CDPdiacylglycerolsn-glycerol-3-phosphate 3-phosphatidyltransferase, EC 2.7.8.5
   CDP-1,2-diisopentadecanoylglycerol (13-methyl-tetradecanoyl, iso-C15) + Glycerol 3-phosphate => CMP + H+ + Phosphatidylglycerophosphate (13-methyltetradecanoyl, iso-C15)  (cytosol)
   Genes: ERH_RS03380

63. isohexadecanoyl-CDPdiacylglycerolsn-glycerol-3-phosphate 3-phosphatidyltransferase, EC 2.7.8.5
   CDP-1,2-diisohexadecanoylglycerol (14-methyl-pentadecanoyl, iso-C16) + Glycerol 3-phosphate => CMP + H+ + Phosphatidylglycerophosphate (14-methylpentadecanoyl, iso-C16)  (cytosol)
   Genes: ERH_RS03380

64. diacylglycerol kinase (n-C12:0), EC 2.7.1.107
   1,2-Diacyl-sn-glycerol (didodecanoyl, n-C12:0) + ATP => ADP + H+ + 1,2-didodecanoyl-sn-glycerol 3-phosphate  (cytosol)
   Genes: ERH_RS04925

65. CDP-diacylglycerol synthetase (n-C12:0), EC 2.7.7.41
   CTP + H+ + 1,2-didodecanoyl-sn-glycerol 3-phosphate => CDP-1,2-didodecanoylglycerol + Diphosphate  (cytosol)
   Genes: ERH_RS03300

66. diacylglycerol kinase (n-C14:0), EC 2.7.1.107
   1,2-Diacyl-sn-glycerol (ditetradecanoyl, n-C14:0) + ATP => ADP + H+ + 1,2-ditetradecanoyl-sn-glycerol 3-phosphate  (cytosol)
   Genes: ERH_RS04925

67. CDP-diacylglycerol synthetase (n-C14:0), EC 2.7.7.41
   CTP + H+ + 1,2-ditetradecanoyl-sn-glycerol 3-phosphate => CDP-1,2-ditetradecanoylglycerol + Diphosphate  (cytosol)
   Genes: ERH_RS03300

68. diacylglycerol kinase (n-C14:1), EC 2.7.1.107
   1,2-Diacyl-sn-glycerol (ditetradec-7-enoyl, n-C14:1) + ATP => ADP + H+ + 1,2-ditetradec-7-enoyl-sn-glycerol 3-phosphate  (cytosol)
   Genes: ERH_RS04925

69. CDP-diacylglycerol synthetase (n-C14:1), EC 2.7.7.41
   CTP + H+ + 1,2-ditetradec-7-enoyl-sn-glycerol 3-phosphate => CDP-1,2-ditetradec-7-enoylglycerol + Diphosphate  (cytosol)
   Genes: ERH_RS03300

70. diacylglycerol kinase (n-C16:0), EC 2.7.1.107
   1,2-Diacyl-sn-glycerol (dihexadecanoyl, n-C16:0) + ATP => ADP + H+ + 1,2-dihexadecanoyl-sn-glycerol 3-phosphate  (cytosol)
   Genes: ERH_RS04925

71. CDP-diacylglycerol synthetase (n-C16:0), EC 2.7.7.41
   CTP + H+ + 1,2-dihexadecanoyl-sn-glycerol 3-phosphate => CDP-1,2-dihexadecanoylglycerol + Diphosphate  (cytosol)
   Genes: ERH_RS03300

72. diacylglycerol kinase (n-C16:1), EC 2.7.1.107
   1,2-Diacyl-sn-glycerol (dihexadec-9-enoyl, n-C16:1) + ATP => ADP + H+ + 1,2-dihexadec-9-enoyl-sn-glycerol 3-phosphate  (cytosol)
   Genes: ERH_RS04925

73. CDP-diacylglycerol synthetase (n-C16:1), EC 2.7.7.41
   CTP + H+ + 1,2-dihexadec-9-enoyl-sn-glycerol 3-phosphate => CDP-1,2-dihexadec-9-enoylglycerol + Diphosphate  (cytosol)
   Genes: ERH_RS03300

74. diacylglycerol kinase (n-C18:0), EC 2.7.1.107
   1,2-Diacyl-sn-glycerol (dioctadecanoyl, n-C18:0) + ATP => ADP + H+ + 1,2-dioctadecanoyl-sn-glycerol 3-phosphate  (cytosol)
   Genes: ERH_RS04925

75. CDP-diacylglycerol synthetase (n-C18:0), EC 2.7.7.41
   CTP + H+ + 1,2-dioctadecanoyl-sn-glycerol 3-phosphate => CDP-1,2-dioctadecanoylglycerol + Diphosphate  (cytosol)
   Genes: ERH_RS03300

76. Phosphatidylserine syntase (n-C18:0), EC 2.7.8.8
   CDP-1,2-dioctadecanoylglycerol + L-serine => CMP + H+ + phosphatidylserine (dioctadecanoyl, n-C18:0)  (cytosol)

77. Phosphatidylserine decarboxylase (n-C18:0), EC 4.1.1.65
   H+ + phosphatidylserine (dioctadecanoyl, n-C18:0) => CO2 + phosphatidylethanolamine (dioctadecanoyl, n-C18:0)  (cytosol)

78. diacylglycerol kinase (n-C18:1), EC 2.7.1.107
   1,2-Diacyl-sn-glycerol (dioctadec-11-enoyl, n-C18:1) + ATP => ADP + H+ + 1,2-dioctadec-11-enoyl-sn-glycerol 3-phosphate  (cytosol)
   Genes: ERH_RS04925

79. CDP-diacylglycerol synthetase (n-C18:1), EC 2.7.7.41
   CTP + H+ + 1,2-dioctadec-11-enoyl-sn-glycerol 3-phosphate => CDP-1,2-dioctadec-11-enoylglycerol + Diphosphate  (cytosol)
   Genes: ERH_RS03300

80. Glycerophosphodiester Phosphodiesterase (Glycerophosphocholine), EC 3.1.4.2, 3.1.4.46
   sn-Glycero-3-phosphocholine + H2O => Choline + Glycerol 3-phosphate + H+  (cytosol)
   Genes: ERH_RS00880

81. anteisopentadecanoyl-Diacylglycerol kinase, EC 2.7.1.107
   1,2-Dianteisopentadecanoyl-sn-glycerol + ATP => ADP + H+ + 1,2-dianteisopentadecanoyl-sn-glycerol 3-phosphate (12-methyl-tetradecanoyl, anteiso-C15)  (cytosol)
   Genes: ERH_RS04925

82. anteisopentadecanoyl-phosphatidate cytidylyltransferase, EC 2.7.7.41
   CTP + H+ + 1,2-dianteisopentadecanoyl-sn-glycerol 3-phosphate (12-methyl-tetradecanoyl, anteiso-C15) => CDP-1,2-dianteisopentadecanoylglycerol (12-methyl-tetradecanoyl, anteiso-C15) + Diphosphate  (cytosol)
   Genes: ERH_RS03300

83. isohexadecanoyl-Diacylglycerol kinase, EC 2.7.1.107
   1,2-Diisohexadecanoyl-sn-glycerol + ATP => ADP + H+ + 1,2-diisohexadecanoyl-sn-glycerol 3-phosphate (14-methyl-pentadecanoyl, iso-C16)  (cytosol)
   Genes: ERH_RS04925

84. isohexadecanoyl-phosphatidate cytidylyltransferase, EC 2.7.7.41
   CTP + H+ + 1,2-diisohexadecanoyl-sn-glycerol 3-phosphate (14-methyl-pentadecanoyl, iso-C16) => CDP-1,2-diisohexadecanoylglycerol (14-methyl-pentadecanoyl, iso-C16) + Diphosphate  (cytosol)
   Genes: ERH_RS03300

85. isopentadecanoyl-Diacylglycerol kinase, EC 2.7.1.107
   1,2-Diisopentadecanoyl-sn-glycerol + ATP => ADP + H+ + 1,2-diisopentadecanoyl-sn-glycerol 3-phosphate (13-methyl-tetradecanoyl, iso-C15)  (cytosol)
   Genes: ERH_RS04925

86. isopentadecanoyl-phosphatidate cytidylyltransferase, EC 2.7.7.41
   CTP + H+ + 1,2-diisopentadecanoyl-sn-glycerol 3-phosphate (13-methyl-tetradecanoyl, iso-C15) => CDP-1,2-diisopentadecanoylglycerol (13-methyl-tetradecanoyl, iso-C15) + Diphosphate  (cytosol)
   Genes: ERH_RS03300

87. isotetradecanoyl-Diacylglycerol kinase, EC 2.7.1.107
   1,2-Diisotetradecanoyl-sn-glycerol + ATP => ADP + H+ + 1,2-diisotetradecanoyl-sn-glycerol 3-phosphate (12-methyl-tridecanoyl, iso-C14)  (cytosol)
   Genes: ERH_RS04925

88. isotetradecanoyl-phosphatidate cytidylyltransferase, EC 2.7.7.41
   CTP + H+ + 1,2-diisotetradecanoyl-sn-glycerol 3-phosphate (12-methyl-tridecanoyl, iso-C14) => CDP-1,2-diisotetradecanoylglycerol (12-methyl-tridecanoyl, iso-C14) + Diphosphate  (cytosol)
   Genes: ERH_RS03300

89. Lysophospholipase L1 (2-acylglycerophosphoethanolamine, n-C12:0), EC 3.1.1.5
   1-Acyl-sn-glycero-3-phosphoethanolamine (n-C12:0) + H2O => laurate + sn-Glycero-3-phosphoethanolamine + H+  (cytosol)
   Genes: ERH_RS06280 or ERH_RS00775 or ERH_RS07345

90. Glycerophosphodiester phosphodiesterase (Glycerophosphoethanolamine), EC 3.1.4.46
   sn-Glycero-3-phosphoethanolamine + H2O => Ethanolamine + Glycerol 3-phosphate + H+  (cytosol)
   Genes: ERH_RS00880

91. Lysophospholipase L1 (2-acylglycerophosphoethanolamine, n-C14:0), EC 3.1.1.5
   1-Acyl-sn-glycero-3-phosphoethanolamine (n-C14:0) + H2O => sn-Glycero-3-phosphoethanolamine + H+ + tetradecanoate (n-C14:0)  (cytosol)
   Genes: ERH_RS07345 or ERH_RS06280 or ERH_RS00775

92. Lysophospholipase L1 (2-acylglycerophosphoethanolamine, n-C14:1), EC 3.1.1.5
   1-Acyl-sn-glycero-3-phosphoethanolamine (n-C14:1) + H2O => sn-Glycero-3-phosphoethanolamine + H+ + tetradecenoate (n-C14:1)  (cytosol)
   Genes: ERH_RS07345 or ERH_RS00775 or ERH_RS06280

93. Lysophospholipase L1 (2-acylglycerophosphoethanolamine, n-C16:0), EC 3.1.1.5
   1-Acyl-sn-glycero-3-phosphoethanolamine (n-C16:0) + H2O => sn-Glycero-3-phosphoethanolamine + H+ + Hexadecanoate (n-C16:0)  (cytosol)
   Genes: ERH_RS07345 or ERH_RS06280 or ERH_RS00775

94. Lysophospholipase L1 (2-acylglycerophosphoethanolamine, n-C16:1), EC 3.1.1.5
   1-Acyl-sn-glycero-3-phosphoethanolamine (n-C16:1) + H2O => sn-Glycero-3-phosphoethanolamine + H+ + Hexadecenoate (n-C16:1)  (cytosol)
   Genes: ERH_RS00775 or ERH_RS06280 or ERH_RS07345

95. Lysophospholipase L1 (2-acylglycerophosphoethanolamine, n-C18:0), EC 3.1.1.5
   1-Acyl-sn-glycero-3-phosphoethanolamine (n-C18:0) + H2O => sn-Glycero-3-phosphoethanolamine + H+ + octadecanoate (n-C18:0)  (cytosol)
   Genes: ERH_RS00775 or ERH_RS06280 or ERH_RS07345

96. Lysophospholipase L1 (2-acylglycerophosphoethanolamine, n-C18:1), EC 3.1.1.5
   1-Acyl-sn-glycero-3-phosphoethanolamine (n-C18:1) + H2O => sn-Glycero-3-phosphoethanolamine + H+ + octadecenoate (n-C18:1)  (cytosol)
   Genes: ERH_RS07345 or ERH_RS00775 or ERH_RS06280

97. Lysophospholipase L1 (2-acylglycerophosphoglycerol, n-C12:0), EC 3.1.1.5
   1-Acyl-sn-glycero-3-phosphoglycerol (n-C12:0) + H2O => laurate + Glycerophosphoglycerol + H+  (cytosol)
   Genes: ERH_RS00775 or ERH_RS06280 or ERH_RS07345

98. Glycerophosphodiester phosphodiesterase (Glycerophosphoglycerol), EC 3.1.4.46
   Glycerophosphoglycerol + H2O => Glycerol 3-phosphate + Glycerol + H+  (cytosol)
   Genes: ERH_RS00880

99. Lysophospholipase L1 (2-acylglycerophosphoglycerol, n-C14:0), EC 3.1.1.5
   1-Acyl-sn-glycero-3-phosphoglycerol (n-C14:0) + H2O => Glycerophosphoglycerol + H+ + tetradecanoate (n-C14:0)  (cytosol)
   Genes: ERH_RS07345 or ERH_RS06280 or ERH_RS00775

100. Lysophospholipase L1 (2-acylglycerophosphoglycerol, n-C14:1), EC 3.1.1.5
   1-Acyl-sn-glycero-3-phosphoglycerol (n-C14:1) + H2O => Glycerophosphoglycerol + H+ + tetradecenoate (n-C14:1)  (cytosol)
   Genes: ERH_RS07345 or ERH_RS00775 or ERH_RS06280

101. Lysophospholipase L1 (2-acylglycerophosphoglycerol, n-C16:0), EC 3.1.1.5
   1-Acyl-sn-glycero-3-phosphoglycerol (n-C16:0) + H2O => Glycerophosphoglycerol + H+ + Hexadecanoate (n-C16:0)  (cytosol)
   Genes: ERH_RS00775 or ERH_RS06280 or ERH_RS07345

102. Lysophospholipase L1 (2-acylglycerophosphoglycerol, n-C16:1), EC 3.1.1.5
   1-Acyl-sn-glycero-3-phosphoglycerol (n-C16:1) + H2O => Glycerophosphoglycerol + H+ + Hexadecenoate (n-C16:1)  (cytosol)
   Genes: ERH_RS07345 or ERH_RS00775 or ERH_RS06280

103. Lysophospholipase L1 (2-acylglycerophosphoglycerol, n-C18:0), EC 3.1.1.5
   1-Acyl-sn-glycero-3-phosphoglycerol (n-C18:0) + H2O => Glycerophosphoglycerol + H+ + octadecanoate (n-C18:0)  (cytosol)
   Genes: ERH_RS00775 or ERH_RS06280 or ERH_RS07345

104. Lysophospholipase L1 (2-acylglycerophosphoglycerol, n-C18:1), EC 3.1.1.5
   1-Acyl-sn-glycero-3-phosphoglycerol (n-C18:1) + H2O => Glycerophosphoglycerol + H+ + octadecenoate (n-C18:1)  (cytosol)
   Genes: ERH_RS07345 or ERH_RS06280 or ERH_RS00775

105. Lysophospholipase L2 (2-acylglycerophosphotidate, n-C12:0), EC 3.1.1.5
   2-dodecanoyl-sn-glycerol 3-phosphate + H2O => laurate + Glycerol 3-phosphate + 2 H+  (cytosol)
   Genes: ERH_RS00775 or ERH_RS06280 or ERH_RS07345

106. Lysophospholipase L2 (2-acylglycerophosphotidate, n-C14:0), EC 3.1.1.5
   2-tetradecanoyl-sn-glycerol 3-phosphate + H2O => Glycerol 3-phosphate + 2 H+ + tetradecanoate (n-C14:0)  (cytosol)
   Genes: ERH_RS07345 or ERH_RS06280 or ERH_RS00775

107. Lysophospholipase L2 (2-acylglycerophosphotidate, n-C14:1), EC 3.1.1.5
   2-tetradec-7-enoyl-sn-glycerol 3-phosphate + H2O => Glycerol 3-phosphate + 2 H+ + tetradecenoate (n-C14:1)  (cytosol)
   Genes: ERH_RS07345 or ERH_RS00775 or ERH_RS06280

108. Lysophospholipase L2 (2-acylglycerophosphotidate, n-C16:0), EC 3.1.1.5
   2-hexadecanoyl-sn-glycerol 3-phosphate + H2O => Glycerol 3-phosphate + 2 H+ + Hexadecanoate (n-C16:0)  (cytosol)
   Genes: ERH_RS00775 or ERH_RS06280 or ERH_RS07345

109. Lysophospholipase L2 (2-acylglycerophosphotidate, n-C16:1), EC 3.1.1.5
   2-hexadec-9-enoyl-sn-glycerol 3-phosphate + H2O => Glycerol 3-phosphate + 2 H+ + Hexadecenoate (n-C16:1)  (cytosol)
   Genes: ERH_RS07345 or ERH_RS00775 or ERH_RS06280

110. Lysophospholipase L2 (2-acylglycerophosphotidate, n-C18:0), EC 3.1.1.5
   2-octadecanoyl-sn-glycerol 3-phosphate + H2O => Glycerol 3-phosphate + 2 H+ + octadecanoate (n-C18:0)  (cytosol)
   Genes: ERH_RS00775 or ERH_RS06280 or ERH_RS07345

111. Lysophospholipase L2 (2-acylglycerophosphotidate, n-C18:1), EC 3.1.1.5
   2-octadec-11-enoyl-sn-glycerol 3-phosphate + H2O => Glycerol 3-phosphate + 2 H+ + octadecenoate (n-C18:1)  (cytosol)
   Genes: ERH_RS07345 or ERH_RS00775 or ERH_RS06280

112. Lysophospholipase L2 (2-acylglycerophosphoethanolamine, n-C12:0), EC 3.1.1.5
   2-Acyl-sn-glycero-3-phosphoethanolamine (n-C12:0) + H2O => laurate + sn-Glycero-3-phosphoethanolamine + H+  (cytosol)
   Genes: ERH_RS06280 or ERH_RS00775 or ERH_RS07345

113. Lysophospholipase L2 (2-acylglycerophosphoethanolamine, n-C14:0), EC 3.1.1.5
   2-Acyl-sn-glycero-3-phosphoethanolamine (n-C14:0) + H2O => sn-Glycero-3-phosphoethanolamine + H+ + tetradecanoate (n-C14:0)  (cytosol)
   Genes: ERH_RS06280 or ERH_RS00775 or ERH_RS07345

114. Lysophospholipase L2 (2-acylglycerophosphoethanolamine, n-C14:1), EC 3.1.1.5
   2-Acyl-sn-glycero-3-phosphoethanolamine (n-C14:1) + H2O => sn-Glycero-3-phosphoethanolamine + H+ + tetradecenoate (n-C14:1)  (cytosol)
   Genes: ERH_RS00775 or ERH_RS06280 or ERH_RS07345

115. Lysophospholipase L2 (2-acylglycerophosphoethanolamine, n-C16:0), EC 3.1.1.5
   2-Acyl-sn-glycero-3-phosphoethanolamine (n-C16:0) + H2O => sn-Glycero-3-phosphoethanolamine + H+ + Hexadecanoate (n-C16:0)  (cytosol)
   Genes: ERH_RS07345 or ERH_RS00775 or ERH_RS06280

116. Lysophospholipase L2 (2-acylglycerophosphoethanolamine, n-C16:1), EC 3.1.1.5
   2-Acyl-sn-glycero-3-phosphoethanolamine (n-C16:1) + H2O => sn-Glycero-3-phosphoethanolamine + H+ + Hexadecenoate (n-C16:1)  (cytosol)
   Genes: ERH_RS07345 or ERH_RS06280 or ERH_RS00775

117. Lysophospholipase L2 (2-acylglycerophosphoethanolamine, n-C18:0), EC 3.1.1.5
   2-Acyl-sn-glycero-3-phosphoethanolamine (n-C18:0) + H2O => sn-Glycero-3-phosphoethanolamine + H+ + octadecanoate (n-C18:0)  (cytosol)
   Genes: ERH_RS06280 or ERH_RS00775 or ERH_RS07345

118. Lysophospholipase L2 (2-acylglycerophosphoethanolamine, n-C18:1), EC 3.1.1.5
   2-Acyl-sn-glycero-3-phosphoethanolamine (n-C18:1) + H2O => sn-Glycero-3-phosphoethanolamine + H+ + octadecenoate (n-C18:1)  (cytosol)
   Genes: ERH_RS07345 or ERH_RS00775 or ERH_RS06280

119. Lysophospholipase L2 (2-acylglycerophosphoglycerol, n-C12:0), EC 3.1.1.5
   2-Acyl-sn-glycero-3-phosphoglycerol (n-C12:0) + H2O => laurate + Glycerophosphoglycerol + H+  (cytosol)
   Genes: ERH_RS00775 or ERH_RS06280 or ERH_RS07345

120. Lysophospholipase L2 (2-acylglycerophosphoglycerol, n-C14:0), EC 3.1.1.5
   2-Acyl-sn-glycero-3-phosphoglycerol (n-C14:0) + H2O => Glycerophosphoglycerol + H+ + tetradecanoate (n-C14:0)  (cytosol)
   Genes: ERH_RS07345 or ERH_RS06280 or ERH_RS00775

121. Lysophospholipase L2 (2-acylglycerophosphoglycerol, n-C14:1), EC 3.1.1.5
   2-Acyl-sn-glycero-3-phosphoglycerol (n-C14:1) + H2O => Glycerophosphoglycerol + H+ + tetradecenoate (n-C14:1)  (cytosol)
   Genes: ERH_RS07345 or ERH_RS00775 or ERH_RS06280

122. Lysophospholipase L2 (2-acylglycerophosphoglycerol, n-C16:0), EC 3.1.1.5
   2-Acyl-sn-glycero-3-phosphoglycerol (n-C16:0) + H2O => Glycerophosphoglycerol + H+ + Hexadecanoate (n-C16:0)  (cytosol)
   Genes: ERH_RS07345 or ERH_RS00775 or ERH_RS06280

123. Lysophospholipase L2 (2-acylglycerophosphoglycerol, n-C16:1), EC 3.1.1.5
   2-Acyl-sn-glycero-3-phosphoglycerol (n-C16:1) + H2O => Glycerophosphoglycerol + H+ + Hexadecenoate (n-C16:1)  (cytosol)
   Genes: ERH_RS06280 or ERH_RS00775 or ERH_RS07345

124. Lysophospholipase L2 (2-acylglycerophosphoglycerol, n-C18:0), EC 3.1.1.5
   2-Acyl-sn-glycero-3-phosphoglycerol (n-C18:0) + H2O => Glycerophosphoglycerol + H+ + octadecanoate (n-C18:0)  (cytosol)
   Genes: ERH_RS07345 or ERH_RS00775 or ERH_RS06280

125. Lysophospholipase L2 (2-acylglycerophosphoglycerol, n-C18:1), EC 3.1.1.5
   2-Acyl-sn-glycero-3-phosphoglycerol (n-C18:1) + H2O => Glycerophosphoglycerol + H+ + octadecenoate (n-C18:1)  (cytosol)
   Genes: ERH_RS07345 or ERH_RS00775 or ERH_RS06280